Genome-scale model of Yarrowia lipolytica W29 (Wheeldon-Lab/iyali26_gem): Fatty Acid Biosynthesis
Organism: Yarrowia lipolytica
16 reactions and 6 genes.

1. fatty acyl ACP hydrolase (R2217), EC 1.1.1.100, 1.3.1.9, 2.3.1.38, 2.3.1.39, 2.3.1.41, 2.3.1.86, 3.1.2.14, 4.2.1.59
   H2O + Octanoyl -> H+_p+1 + octanoate + ACP  (cytoplasm)
   Genes: YALI1_B19844g [YALI1B19844g] and YALI1_B25427g [YALI1B25427g]

2. fatty acyl ACP hydrolase (R2226), EC 1.1.1.100, 1.3.1.9, 2.3.1.38, 2.3.1.39, 2.3.1.41, 2.3.1.86, 3.1.2.14, 4.2.1.59
   H2O + Myristoyl <-> H+_p+1 + myristate + ACP  (cytoplasm)
   Genes: YALI1_B19844g [YALI1B19844g] and YALI1_B25427g [YALI1B25427g]

3. fatty acyl ACP hydrolase (R2229), EC 1.1.1.100, 1.3.1.9, 2.3.1.38, 2.3.1.39, 2.3.1.41, 2.3.1.86, 3.1.2.14, 4.2.1.59
   H2O + cis tetradec 7 enoyl acyl carrier protein n <-> H+_p+1 + ACP + myristoleate  (cytoplasm)
   Genes: YALI1_B19844g [YALI1B19844g] and YALI1_B25427g [YALI1B25427g]

4. fatty acyl ACP hydrolase (R2232), EC 1.1.1.100, 1.3.1.9, 2.3.1.38, 2.3.1.39, 2.3.1.41, 2.3.1.86, 3.1.2.14, 4.2.1.59
   H2O + Palmitoyl <-> H+_p+1 + palmitate + ACP  (cytoplasm)
   Genes: YALI1_B19844g [YALI1B19844g] and YALI1_B25427g [YALI1B25427g]

5. fatty acyl ACP hydrolase (R2235), EC 1.1.1.100, 1.3.1.9, 2.3.1.38, 2.3.1.39, 2.3.1.41, 2.3.1.86, 3.1.2.14, 4.2.1.59
   H2O + cis hexadec 9 enoyl acyl carrier protein n <-> H+_p+1 + palmitoleate + ACP  (cytoplasm)
   Genes: YALI1_B19844g [YALI1B19844g] and YALI1_B25427g [YALI1B25427g]

6. fatty acyl ACP hydrolase (R2237), EC 1.1.1.100, 1.3.1.9, 2.3.1.38, 2.3.1.39, 2.3.1.41, 2.3.1.86, 3.1.2.14, 4.2.1.59
   H2O + Octadecanoyl <-> H+_p+1 + stearate + ACP  (cytoplasm)
   Genes: YALI1_B19844g [YALI1B19844g] and YALI1_B25427g [YALI1B25427g]

7. fatty acyl ACP hydrolase (R2239), EC 1.1.1.100, 1.3.1.9, 2.3.1.38, 2.3.1.39, 2.3.1.41, 2.3.1.86, 3.1.2.14, 4.2.1.59
   H2O + cis octadec 11 enoyl acyl carrier protein <-> H+_p+1 + oleate + ACP  (cytoplasm)
   Genes: YALI1_B19844g [YALI1B19844g] and YALI1_B25427g [YALI1B25427g]

8. fatty acyl ACP hydrolase (R2241), EC 1.1.1.100, 1.3.1.9, 2.3.1.38, 2.3.1.39, 2.3.1.41, 2.3.1.86, 3.1.2.14, 4.2.1.59
   H2O + Octadecynoyl <-> H+_p+1 + ACP + octadecadienoate  (cytoplasm)
   Genes: YALI1_B19844g [YALI1B19844g] and YALI1_B25427g [YALI1B25427g]

9. fatty acyl ACP synthase n C100ACP mitochondrial (R2218)
   3 H+_p+1 + 2 NADPH + carboxyacetyl-ACP + octanoyl-ACP -> H2O + CO2 + 2 NADP(+) + ACP1 + Decanoyl  (mitochondria)
   Genes: YALI1_D18037g [YALI1D18037g] and YALI1_D32594g [YALI1D32594g] and YALI1_F38317g [YALI1F38317g] and YALI1_C27933g [YALI1C27933g]

10. fatty acyl ACP synthase n C120ACP mitochondrial (R2221)
   3 H+_p+1 + 2 NADPH + carboxyacetyl-ACP + Decanoyl -> H2O + CO2 + 2 NADP(+) + ACP1 + Dodecanoyl  (mitochondria)
   Genes: YALI1_D18037g [YALI1D18037g] and YALI1_D32594g [YALI1D32594g] and YALI1_F38317g [YALI1F38317g] and YALI1_C27933g [YALI1C27933g]

11. fatty acyl ACP synthase n C140ACP mitochondrial (R2224)
   3 H+_p+1 + 2 NADPH + carboxyacetyl-ACP + Dodecanoyl -> H2O + CO2 + 2 NADP(+) + ACP1 + Myristoyl  (mitochondria)
   Genes: YALI1_D18037g [YALI1D18037g] and YALI1_D32594g [YALI1D32594g] and YALI1_F38317g [YALI1F38317g] and YALI1_C27933g [YALI1C27933g]

12. fatty acyl ACP synthase n C160ACP mitochondrial (R2230)
   3 H+_p+1 + 2 NADPH + carboxyacetyl-ACP + Myristoyl -> H2O + CO2 + 2 NADP(+) + ACP1 + Palmitoyl  (mitochondria)
   Genes: YALI1_D18037g [YALI1D18037g] and YALI1_D32594g [YALI1D32594g] and YALI1_F38317g [YALI1F38317g] and YALI1_C27933g [YALI1C27933g]

13. fatty acyl ACP synthase n C161ACP mitochondrial (R2233)
   4 H+_p+1 + oxygen + 3 NADPH + carboxyacetyl-ACP + Myristoyl -> 3 H2O + CO2 + 3 NADP(+) + ACP1 + cis hexadec 9 enoyl acyl carrier protein n  (mitochondria)
   Genes: YALI1_D18037g [YALI1D18037g] and YALI1_D32594g [YALI1D32594g] and YALI1_F38317g [YALI1F38317g] and YALI1_C27933g [YALI1C27933g]

14. fatty acyl ACP synthase n C141ACP mitochondrial (R2227)
   4 H+_p+1 + oxygen + 3 NADPH + carboxyacetyl-ACP + Dodecanoyl -> 3 H2O + CO2 + 3 NADP(+) + ACP1 + cis tetradec 7 enoyl acyl carrier protein n  (mitochondria)
   Genes: YALI1_D18037g [YALI1D18037g] and YALI1_D32594g [YALI1D32594g] and YALI1_F38317g [YALI1F38317g] and YALI1_C27933g [YALI1C27933g]

15. fatty acyl ACP hydrolase (R2220), EC 1.1.1.100, 1.3.1.9, 2.3.1.38, 2.3.1.39, 2.3.1.41, 2.3.1.86, 3.1.2.14, 4.2.1.59
   H2O + Decanoyl -> H+_p+1 + decanoate + ACP  (cytoplasm)
   Genes: YALI1_B19844g [YALI1B19844g] and YALI1_B25427g [YALI1B25427g]

16. fatty acyl ACP hydrolase (R2223), EC 1.1.1.100, 1.3.1.9, 2.3.1.38, 2.3.1.39, 2.3.1.41, 2.3.1.86, 3.1.2.14, 4.2.1.59
   H2O + Dodecanoyl -> H+_p+1 + laurate + ACP  (cytoplasm)
   Genes: YALI1_B19844g [YALI1B19844g] and YALI1_B25427g [YALI1B25427g]